Purine metabolism in an organism or community that the file does not name
Subsystem of 2014_11_19_rxnset (marichards/methanococcus), a genome-scale metabolic model of an organism or community that the file does not name. It holds 31 reactions and 24 genes.
The model file names no subsystems; reactions are grouped by the subsystem or pathway that their identifiers have in BiGG, VMH, KEGG or MetaCyc, so a group may be only a fragment of its pathway.

- Reduced thioredoxin + ATP → Oxidized thioredoxin + H2O + dATP in the cytosol. Ribonucleotide reductase: ATP (EC 1.17.4.2), encoded by mmp0227.
- ATP + dADP ⇌ ADP + dATP in the cytosol. ATP:nucleoside-diphosphate phosphatransferase (EC 2.7.4.6), encoded by mmp0283.
- ATP + Inosine ⇌ ADP + IMP in the cytosol. ATP:inosine 5'-phosphotransferase (EC 2.7.1.73), encoded by mmp0418.
- H2O + IMP ⇌ FAICAR in the cytosol. IMP 1,2-hydrolase (decyclizing) (EC 3.5.4.10), encoded by mmp1373 or mmp1310.
- H2O + NAD + IMP ⇌ H + NADH + XMP in the cytosol. IMP:NAD+ oxidoreductase (EC 1.1.1.205), encoded by mmp0133.
- H2O + ATP + L-Glutamine + XMP → H + PPi + L-Glutamate + AMP + GMP in the cytosol. Xanthosine-5'-phosphate:L-glutamine amido-ligase (AMP-forming) (EC 6.3.5.2), encoded by mmp0894 and mmp1445.
- ATP + Guanosine ⇌ ADP + GMP in the cytosol. ATP:inosine 5'-phosphotransferase (EC 2.7.1.73), encoded by mmp0418.
- L-Aspartate + GTP + IMP → 2 H + Phosphate + Adenylosuccinate + GDP in the cytosol. IMP:L-aspartate ligase (GDP-forming) (EC 6.3.4.4), encoded by mmp1432.
- Adenylosuccinate ⇌ Fumarate + AMP in the cytosol. N6-(1,2-Dicarboxyethyl)AMP AMP-lyase (EC 4.3.2.2), encoded by mmp0971.
- SAICAR ⇌ Fumarate + AICAR in the cytosol. 1-(5'-Phosphoribosyl)-5-amino-4-(N-succinocarboxamide)-imidazole (EC 4.3.2.2), encoded by mmp0971.
- AICAR + 10-Formyltetrahydrofolate → FAICAR + Tetrahydrofolate in the cytosol. 10-Formyltetrahydrofolate:5'-phosphoribosyl-5-amino-4- (EC 2.1.2.3), no gene assigned.
- H + N-Formyl-GAR + Tetrahydrofolate → GAR + 10-Formyltetrahydrofolate in the cytosol. 10-Formyltetrahydrofolate:5'-phosphoribosylglycinamide (EC 2.1.2.2), encoded by mmp0178 or mmp0179.
- 5'-Phosphoribosyl-4-carboxy-5-aminoimidazole + ATP + L-Aspartate → 2 H + Phosphate + ADP + SAICAR in the cytosol. 1-(5-Phosphoribosyl)-5-amino-4-carboxyimidazole:L-aspartate ligase (EC 6.3.2.6), encoded by mmp0540.
- H2O + ATP + L-Glutamine + N-Formyl-GAR → H + Phosphate + ADP + 5'-Phosphoribosylformylglycinamidine + L-Glutamate in the cytosol. 5'-Phosphoribosylformylglycinamide:L-glutamine amido-ligase (EC 6.3.5.3), encoded by mmp0178 and (mmp0179 or mmp0882) and mmp0179.
- ATP + 5'-Phosphoribosylformylglycinamidine ⇌ H + Phosphate + ADP + AIR in the cytosol. 2-(Formamido)-N1-(5-phosphoribosyl)acetamidine cyclo-ligase (EC 6.3.3.1), encoded by mmp1254 or mmp0882.
- H2O + ADPribose → ribose-5-phosphate + AMP in the cytosol. ADPribose ribophosphohydrolase (EC 3.6.1.13), encoded by mmp0339.
- ribose-5-phosphate + HYXN → H2O + IMP in the cytosol. 5'-Inosinate phosphoribohydrolase (EC 3.2.2.12), no gene assigned.
- ATP + IDP ⇌ ADP + ITP in the cytosol. ATP:nucleoside-diphosphate phosphatransferase (EC 2.7.4.6), encoded by mmp0283.
- Reduced thioredoxin + GTP → Oxidized thioredoxin + H2O + dGTP in the cytosol. Ribonucleotide reductase: GTP (EC 1.17.4.2), encoded by mmp0227.
- ATP + dGDP ⇌ ADP + dGTP in the cytosol. ATP:nucleoside-diphosphate phosphatransferase (EC 2.7.4.6), encoded by mmp0283.
- H2O + L-Glutamine + PRPP → PPi + L-Glutamate + 5-Phosphoribosylamine in the cytosol. 5-Phosphoribosylamine:pyrophosphate phosphoribosyltransferase (EC 2.4.2.14), encoded by mmp1146.
- ATP + Glycine + 5-Phosphoribosylamine → H + Phosphate + ADP + GAR in the cytosol. 5-Phospho-D-ribosylamine:glycine ligase (ADP-forming) (EC 6.3.4.13), encoded by mmp0392.
- H + 5'-Phosphoribosyl-4-carboxy-5-aminoimidazole → CO2 + AIR in the cytosol. 1-(5-Phospho-D-ribosyl)-5-amino-4-imidazolecarboxylate carboxy-lyase (EC 4.1.1.21), encoded by mmp0282.
- Adenine + PRPP → PPi + AMP in the cytosol. AMP:pyrophosphate phosphoribosyltransferase (EC 2.4.2.7, 2.4.2.8), encoded by mmp0660 or mmp0145.
- ATP → PPi + cAMP in the cytosol. ATP pyrophosphate-lyase (cyclizing) (EC 4.6.1.1), encoded by mmp1064 or mmp1120.
- ATP + GDP ⇌ ADP + GTP in the cytosol. ATP:nucleoside-diphosphate phosphatransferase (EC 2.7.4.6), encoded by mmp0283.
- H2O + ATP → H + Phosphate + ADP in the cytosol. ATP phosphohydrolase (protein-secreting) (EC 3.6.1.3, 3.6.1.5, 3.6.1.8, 3.6.1.15, 3.6.3.1, 3.6.3.2, 3.6.3.3, 3.6.3.4, 3.6.3.5, 3.6.3.6, 3.6.3.7, 3.6.3.8, 3.6.3.9, 3.6.3.10, 3.6.3.11, 3.6.3.12, 3.6.3.14, 3.6.3.15, 3.6.3.16, 3.6.3.17, 3.6.3.18, 3.6.3.19, 3.6.3.20, 3.6.3.21, 3.6.3.22, 3.6.3.23, 3.6.3.24, 3.6.3.25, 3.6.3.26, 3.6.3.27, 3.6.3.28, 3.6.3.29, 3.6.3.30, 3.6.3.31, 3.6.3.32, 3.6.3.33, 3.6.3.34, 3.6.3.35, 3.6.3.36, 3.6.3.37, 3.6.3.38, 3.6.3.39, 3.6.3.40, 3.6.3.41, 3.6.3.42, 3.6.3.43, 3.6.3.44, 3.6.3.46, 3.6.3.47, 3.6.3.48, 3.6.3.49, 3.6.3.50, 3.6.3.51, 3.6.3.52, 3.6.3.53, 3.6.4.1, 3.6.4.2, 3.6.4.3, 3.6.4.4, 3.6.4.5, 3.6.4.6, 3.6.4.7, 3.6.4.8, 3.6.4.9, 3.6.4.10, 3.6.4.11, 3.6.1.-), no gene assigned.
- H + 5-Hydroxy-2-oxo-4-ureido-2_5-dihydro-1H-imidazole-5-carboxylate → CO2 + R-Allantoin in the cytosol. rxn04457, no gene assigned.
- H + 5-Hydroxy-2-oxo-4-ureido-2_5-dihydro-1H-imidazole-5-carboxylate → CO2 + Allantoin in the cytosol. rxn04456 (EC 4.1.1.-), no gene assigned.
- H + ATP + Sulfate → PPi + APS in the cytosol. ATP:sulfate adenylyltransferase (EC 2.7.7.4), encoded by mmp0941.
- ATP + Adenosine → ADP + AMP in the cytosol. ATP:adenosine 5'-phosphotransferase (EC 2.7.1.20, 2.7.1.74), encoded by mmp0418.